CoA synthesis in Escherichia coli FDA517
Subsystem of AGORA2 Escherichia coli FDA517, a genome-scale metabolic model of Escherichia coli FDA517, version 2.01. It holds 13 reactions and 12 genes.

- ATP + pantetheine <=> ADP + H+ + Pantetheine 4-phosphate in the cytosol. ATP:Pantothenate 4-Phosphotransferase (EC 2.7.1.33), encoded by 1005473.3.5050_7.peg.
- ATP + H+ + Pantetheine 4-phosphate => Dephospho-CoA + Diphosphate in the cytosol. Phosphopantetheine Adenylyltransferase (Ec 2.7.7.3), encoded by 1005473.3.4659_15.peg.
- ATP + Dephospho-CoA => ADP + CoA + H+ in the cytosol. Dephospho Coenzyme A Kinase (EC 2.7.1.24), encoded by 1005473.3.271_12.peg.
- 2-Dehydropantoate <=> 3-methyl-2-oxobutanoate + formaldehyde in the cytosol. 2 dehydropantoate formaldehyde lyase 3 methyl 2 oxobutanoate forming, encoded by ECFDA517_RS27490.
- 3-methyl-2-oxobutanoate + H2O + 5,10-Methylenetetrahydrofolate => 2-Dehydropantoate + 5,6,7,8-Tetrahydrofolate in the cytosol. 3-methyl-2-oxobutanoate hydroxymethyltransferase (EC 2.1.2.11), encoded by 1005473.3.303.peg.
- 2-Dehydropantoate + H+ + NADPH => NADP+ + (R)-Pantoate in the cytosol. 2-dehydropantoate 2-reductase (EC 1.1.1.169), encoded by 1005473.3.709.peg.
- beta-alanine + ATP + (R)-Pantoate => AMP + H+ + (R)-Pantothenate + Diphosphate in the cytosol. pantothenate synthase (EC 6.3.2.1), encoded by 1005473.3.302.peg.
- ATP + (R)-Pantothenate => D-4-Phosphopantothenate + ADP + H+ in the cytosol. Pantothenate Kinase (EC 2.7.1.33), encoded by 1005473.3.5050_7.peg.
- D-4-Phosphopantothenate + ATP + L-cysteine => N-((R)-4-Phosphopantothenoyl)-L-cysteine + AMP + H+ + Diphosphate in the cytosol. Phosphopantothenate-Cysteine Ligase (EC 6.3.2.-, 6.3.2.5), encoded by ECFDA517_RS25240.
- N-((R)-4-Phosphopantothenoyl)-L-cysteine + H+ => CO2 + Pantetheine 4-phosphate in the cytosol. Phosphopantothenoylcysteine Decarboxylase (EC 4.1.1.36), encoded by 1005473.3.4664.peg.
- D-4-Phosphopantothenate + CTP + L-cysteine => N-((R)-4-Phosphopantothenoyl)-L-cysteine + CMP + H+ + Diphosphate in the cytosol. (R)-4-Phosphopantothenate:L-Cysteine Ligase Ec:6.3.2.5, encoded by 1005473.3.4664.peg.
- apoprotein + CoA => acyl carrier protein + H+ + adenosine 3,5-bismonophosphate(4-) in the cytosol. acyl-carrier protein synthase (EC 2.7.8.7), encoded by ECFDA517_RS07875 or ECFDA517_RS19550.
- acyl carrier protein + H2O => apoprotein + H+ + Pantetheine 4-phosphate in the cytosol. [acyl-carrier-protein] phosphodiesterase (EC 3.1.4.14), encoded by ECFDA517_RS03610.

Genes: ECFDA517_RS27490, ECFDA517_RS07875, ECFDA517_RS19550, ECFDA517_RS03610, 1005473.3.271_12.peg, 1005473.3.709.peg, 1005473.3.303.peg, 1005473.3.302.peg, 1005473.3.5050_7.peg, 1005473.3.4664.peg, ECFDA517_RS25240, 1005473.3.4659_15.peg